Metabolic pathways - Mesorhizobium sp. J8 (part 9 of 9)
KEGG pathway mesj01100
Organism: Mesorhizobium sp. J8 (Prokaryotes > Bacteria > Alphaproteobacteria > Mesorhizobium)
Genes are placed on KEGG's reference pathway by orthology. The organism may not use every step.

## Further reactions
O-Acetyl-L-homoserine <=> L-Homocysteine. O-Acetyl-L-homoserine + Thiosulfate + Thioredoxin + H+ <=> L-Homocysteine + Sulfite + Thioredoxin disulfide + Acetate (R02026). Catalysed by O-acetylhomoserine (thiol)-lyase: MJ8_31810.
Imidazole-4-acetaldehyde <=> Imidazole-4-acetate. Imidazole-4-acetaldehyde + NAD+ + H2O <=> Imidazole-4-acetate + NADH + H+ (R04065, EC 1.2.1.3). Catalysed by aldehyde dehydrogenase (NAD+): MJ8_03620, MJ8_28980, MJ8_44660, MJ8_57780.
N-Methylhistamine <=> Methylimidazole acetaldehyde. N-Methylhistamine + H2O + Oxygen <=> Methylimidazole acetaldehyde + Ammonia + Hydrogen peroxide (R04674, EC 1.4.3.4). Catalysed by monoamine oxidase: MJ8_58200.
Mannitol <=> D-Mannitol 1-phosphate. D-Mannitol 1-phosphate + H2O <=> Mannitol + Orthophosphate (R02167, EC 3.1.3.22). Catalysed by mannitol-1-/sugar-/sorbitol-6-phosphatase: MJ8_61100.
Nicotinamide-beta-riboside <=> Nicotinamide. Nicotinamide-beta-riboside + Orthophosphate <=> Nicotinamide + alpha-D-Ribose 1-phosphate (R02294, EC 2.4.2.1). Catalysed by purine-nucleoside phosphorylase: MJ8_54010; purine-nucleoside phosphorylase: MJ8_35660.
Nicotinamide-beta-riboside <=> Nicotinamide D-ribonucleotide. Nicotinamide D-ribonucleotide + H2O <=> Nicotinamide-beta-riboside + Orthophosphate (R02323, EC 3.1.3.5). Catalysed by 5'/3'-nucleotidase: MJ8_38870; 5'-nucleotidase / UDP-sugar diphosphatase: MJ8_53190.
Nicotinamide D-ribonucleotide <=> NAD+. NAD+ + H2O <=> AMP + Nicotinamide D-ribonucleotide (R00103, EC 3.6.1.22, 3.6.1.9). Catalysed by NAD+ diphosphatase: MJ8_07810; nucleoside triphosphate diphosphatase: MJ8_33540.
Nicotinamide D-ribonucleotide <=> NAD+. ATP + Nicotinamide D-ribonucleotide <=> Diphosphate + NAD+ (R00137, EC 2.7.7.18). Catalysed by nicotinate-nucleotide adenylyltransferase: MJ8_60650.
Nicotinamide D-ribonucleotide <=> Nicotinate D-ribonucleotide. Nicotinamide D-ribonucleotide + H2O <=> Nicotinate D-ribonucleotide + Ammonia (R02322, EC 3.5.1.42). Catalysed by nicotinamide-nucleotide amidase: MJ8_33440.
L-Rhamnose <=> L-Rhamnulose (R02437, EC 5.3.1.14). Catalysed by L-rhamnose isomerase / sugar isomerase: MJ8_09360.
2-Dehydro-3-deoxy-L-rhamnonate <=> 2,4-Diketo-3-deoxy-L-fuconate. 2-Dehydro-3-deoxy-L-rhamnonate + NAD+ <=> 2,4-Diketo-3-deoxy-L-fuconate + NADH + H+ (R11339, EC 1.1.1.401). Catalysed by 2-dehydro-3-deoxy-L-rhamnonate dehydrogenase (NAD+): MJ8_51230.
2,4-Diketo-3-deoxy-L-fuconate <=> (S)-Lactate. 2,4-Diketo-3-deoxy-L-fuconate + H2O <=> (S)-Lactate + Pyruvate (R10691, EC 3.7.1.26). Catalysed by 2,4-didehydro-3-deoxy-L-rhamnonate hydrolase: MJ8_03640.
Deoxycytidine <=> Deoxyuridine. Deoxycytidine + H2O <=> Deoxyuridine + Ammonia (R02485, EC 3.5.4.5). Catalysed by cytidine deaminase: MJ8_54020.
Deoxyuridine <=> dUMP. ATP + Deoxyuridine <=> ADP + dUMP (R02099, EC 2.7.1.21). Catalysed by thymidine kinase: MJ8_50990.
Deoxyuridine <=> dUMP. dUMP + H2O <=> Deoxyuridine + Orthophosphate (R02102, EC 3.1.3.5, 3.1.3.89). Catalysed by 5'/3'-nucleotidase: MJ8_38870; 5'-nucleotidase: MJ8_21600; 5'-nucleotidase / UDP-sugar diphosphatase: MJ8_53190.
Deoxyuridine <=> Uracil. Deoxyuridine + Orthophosphate <=> Uracil + 2-Deoxy-D-ribose 1-phosphate (R02484, EC 2.4.2.4, 2.4.2.1). Catalysed by thymidine phosphorylase: MJ8_54000; purine-nucleoside phosphorylase: MJ8_54010; purine-nucleoside phosphorylase: MJ8_35660.
(R)-Lactaldehyde <=> Methylglyoxal. (R)-Lactaldehyde + NAD+ <=> Methylglyoxal + NADH + H+ (R02527, EC 1.1.1.79). Catalysed by glyoxylate/hydroxypyruvate reductase: MJ8_07710.
(R)-S-Lactoylglutathione <=> Methylglyoxal. (R)-S-Lactoylglutathione <=> Glutathione + Methylglyoxal (R02530, EC 4.4.1.5). Catalysed by lactoylglutathione lyase: MJ8_35610, MJ8_37300.
beta-D-Fructose 6-phosphate <=> alpha-D-Glucose 6-phosphate. alpha-D-Glucose 6-phosphate <=> beta-D-Fructose 6-phosphate (R02740, EC 5.3.1.9). Catalysed by glucose-6-phosphate isomerase: MJ8_07210.
2-Deoxy-D-ribose 1-phosphate <=> 2-Deoxy-D-ribose 5-phosphate (R02749, EC 5.4.2.7). Catalysed by phosphopentomutase: MJ8_08470.
2-Deoxy-D-ribose 5-phosphate <=> D-Glyceraldehyde 3-phosphate. 2-Deoxy-D-ribose 5-phosphate <=> D-Glyceraldehyde 3-phosphate + Acetaldehyde (R01066, EC 4.1.2.4). Catalysed by deoxyribose-phosphate aldolase: MJ8_03610.
2-Deoxy-D-ribose 5-phosphate <=> Deoxyribose. 2-Deoxy-D-ribose 5-phosphate + ADP <=> Deoxyribose + ATP (R02750, EC 2.7.1.15). Catalysed by ribokinase: MJ8_37080, MJ8_54900.
3-Oxoacyl-[acyl-carrier protein] <=> (3R)-3-Hydroxyacyl-[acyl-carrier protein]. (3R)-3-Hydroxyacyl-[acyl-carrier protein] + NADP+ <=> 3-Oxoacyl-[acyl-carrier protein] + NADPH + H+ (R02767, EC 1.1.1.100). Catalysed by 3-oxoacyl-[acyl-carrier protein] reductase: MJ8_10110, MJ8_10960, MJ8_11620, MJ8_14680, MJ8_14740, MJ8_17440, MJ8_22290, MJ8_34070, MJ8_36030, MJ8_44650, MJ8_51190, MJ8_51910, MJ8_57920.
(3R)-3-Hydroxyacyl-[acyl-carrier protein] <=> trans-2,3-Dehydroacyl-[acyl-carrier protein]. (3R)-3-Hydroxyacyl-[acyl-carrier protein] <=> trans-2,3-Dehydroacyl-[acyl-carrier protein] + H2O (R10208, EC 4.2.1.59). Catalysed by 3-hydroxyacyl-[acyl-carrier protein] dehydratase / trans-2-decenoyl-[acyl-carrier protein] isomerase: MJ8_08320; 3-hydroxyacyl-[acyl-carrier-protein] dehydratase: MJ8_34590.
UDP-N-acetylmuramoyl-L-alanine <=> UDP-N-acetylmuramoyl-L-alanyl-D-glutamate. ATP + UDP-N-acetylmuramoyl-L-alanine + D-Glutamate <=> ADP + Orthophosphate + UDP-N-acetylmuramoyl-L-alanyl-D-glutamate (R02783, EC 6.3.2.9). Catalysed by UDP-N-acetylmuramoylalanine--D-glutamate ligase: MJ8_42750.
UDP-N-acetylmuramoyl-L-alanyl-gamma-D-glutamyl-L-lysine <=> UDPMurNAc(oyl-L-Ala-D-gamma-Glu-L-Lys-D-Ala-D-Ala). ATP + UDP-N-acetylmuramoyl-L-alanyl-gamma-D-glutamyl-L-lysine + D-Alanyl-D-alanine <=> ADP + Orthophosphate + UDPMurNAc(oyl-L-Ala-D-gamma-Glu-L-Lys-D-Ala-D-Ala) (R04573, EC 6.3.2.10). Catalysed by UDP-N-acetylmuramoyl-tripeptide--D-alanyl-D-alanine ligase: MJ8_11630, MJ8_42770.
UDPMurNAc(oyl-L-Ala-D-gamma-Glu-L-Lys-D-Ala-D-Ala) <=> MurAc(oyl-L-Ala-D-gamma-Glu-L-Lys-D-Ala-D-Ala)-diphospho-undecaprenol. UDPMurNAc(oyl-L-Ala-D-gamma-Glu-L-Lys-D-Ala-D-Ala) + di-trans,poly-cis-Undecaprenyl phosphate <=> UMP + MurAc(oyl-L-Ala-D-gamma-Glu-L-Lys-D-Ala-D-Ala)-diphospho-undecaprenol (R05629, EC 2.7.8.13). Catalysed by phospho-N-acetylmuramoyl-pentapeptide-transferase: MJ8_42760.
MurAc(oyl-L-Ala-D-gamma-Glu-L-Lys-D-Ala-D-Ala)-diphospho-undecaprenol <=> Undecaprenyl-diphospho-N-acetylmuramoyl-(N-acetylglucosamine)-L-alanyl-gamma-D-glutamyl-L-lysyl-D-alanyl-D-alanine. MurAc(oyl-L-Ala-D-gamma-Glu-L-Lys-D-Ala-D-Ala)-diphospho-undecaprenol + UDP-N-acetyl-alpha-D-glucosamine <=> Undecaprenyl-diphospho-N-acetylmuramoyl-(N-acetylglucosamine)-L-alanyl-gamma-D-glutamyl-L-lysyl-D-alanyl-D-alanine + UDP (R05662, EC 2.4.1.227). Catalysed by UDP-N-acetylglucosamine--N-acetylmuramyl-(pentapeptide) pyrophosphoryl-undecaprenol N-acetylglucosamine transferase: MJ8_42730.
XTP <=> Xanthosine 5'-phosphate. XTP + H2O <=> Xanthosine 5'-phosphate + Diphosphate (R02720, EC 3.6.1.66). Catalysed by XTP/dITP diphosphohydrolase: MJ8_00460.
5-Hydroxyindoleacetaldehyde <=> Serotonin. Serotonin + H2O + Oxygen <=> 5-Hydroxyindoleacetaldehyde + Ammonia + Hydrogen peroxide (R02908, EC 1.4.3.4). Catalysed by monoamine oxidase: MJ8_58200.
Pantetheine <=> Pantetheine 4'-phosphate. ATP + Pantetheine <=> ADP + Pantetheine 4'-phosphate (R02971, EC 2.7.1.33). Catalysed by type I pantothenate kinase: MJ8_02390.
Reduced coenzyme F420 <=> Coenzyme F420. Coenzyme F420 + Hydrogen <=> Reduced coenzyme F420 (R03025, EC 1.12.98.1). Catalysed by coenzyme F420 hydrogenase subunit beta: MJ8_39310.
UDP-N-acetylmuramoyl-L-alanine <=> UDP-N-acetylmuramate. ATP + UDP-N-acetylmuramate + L-Alanine <=> ADP + Orthophosphate + UDP-N-acetylmuramoyl-L-alanine (R03193, EC 6.3.2.8). Catalysed by UDP-N-acetylmuramate--alanine ligase: MJ8_42720.
4-Trimethylammoniobutanal <=> 4-Trimethylammoniobutanoate. 4-Trimethylammoniobutanal + NAD+ + H2O <=> 4-Trimethylammoniobutanoate + NADH + H+ (R03283, EC 1.2.1.3). Catalysed by aldehyde dehydrogenase (NAD+): MJ8_03620, MJ8_28980, MJ8_44660, MJ8_57780.
3-Hydroxyphenylacetate <=> 3,4-Dihydroxyphenylacetate. 3-Hydroxyphenylacetate + Oxygen + NADH + H+ <=> 3,4-Dihydroxyphenylacetate + NAD+ + H2O (R03299, EC 1.14.14.9). Catalysed by 4-hydroxyphenylacetate 3-monooxygenase: MJ8_10850.
2-Carboxy-2,5-dihydro-5-oxofuran-2-acetate <=> 3-Carboxy-cis,cis-muconate (R03307, EC 5.5.1.2). Catalysed by 3-carboxy-cis,cis-muconate cycloisomerase: MJ8_44170.
3-Carboxy-cis,cis-muconate <=> 3,4-Dihydroxybenzoate. 3,4-Dihydroxybenzoate + Oxygen <=> 3-Carboxy-cis,cis-muconate (R01631, EC 1.13.11.3). Catalysed by protocatechuate 3,4-dioxygenase, alpha subunit: MJ8_44180; protocatechuate 3,4-dioxygenase, beta subunit: MJ8_44190.
2-Carboxy-2,5-dihydro-5-oxofuran-2-acetate <=> 2-Oxo-2,3-dihydrofuran-5-acetate. 2-Carboxy-2,5-dihydro-5-oxofuran-2-acetate <=> 2-Oxo-2,3-dihydrofuran-5-acetate + CO2 (R03470, EC 4.1.1.44). Catalysed by 4-carboxymuconolactone decarboxylase: MJ8_20750, MJ8_44200.
2',3'-Cyclic AMP <=> 3'-AMP. 2',3'-Cyclic AMP + H2O <=> 3'-AMP (R03537, EC 3.1.4.16). Catalysed by 2',3'-cyclic-nucleotide 2'-phosphodiesterase: MJ8_60220.
3'-AMP <=> Adenosine. 3'-AMP + H2O <=> Adenosine + Orthophosphate (R01562, EC 3.1.3.6). Catalysed by 5'/3'-nucleotidase: MJ8_38870.
2',3'-Cyclic UMP <=> 3'-UMP. 2',3'-Cyclic UMP + H2O <=> 3'-UMP (R03538, EC 3.1.4.16). Catalysed by 2',3'-cyclic-nucleotide 2'-phosphodiesterase: MJ8_60220.
3'-UMP <=> Uridine. 3'-UMP + H2O <=> Uridine + Orthophosphate (R01877, EC 3.1.3.6). Catalysed by 5'/3'-nucleotidase: MJ8_38870.
Carbamate <=> Carbamoyl phosphate. ATP + Carbamate <=> ADP + Carbamoyl phosphate (R01395, EC 2.7.2.2, 6.3.5.5). Catalysed by carbamate kinase: MJ8_46680; carbamoyl-phosphate synthase large subunit: MJ8_49500; carbamoyl-phosphate synthase small subunit: MJ8_49340.
L-Selenocysteine <=> L-Alanine + Hydrogen selenide. L-Selenocysteine + Reduced acceptor <=> Hydrogen selenide + L-Alanine + Acceptor (R03599, EC 4.4.1.16). Catalysed by cysteine desulfurase / selenocysteine lyase: MJ8_36810.
2-Dehydro-3-deoxy-L-fuconate <=> L-Fuconate. L-Fuconate <=> 2-Dehydro-3-deoxy-L-fuconate + H2O (R03688, EC 4.2.1.68). Catalysed by L-fuconate dehydratase: MJ8_05430.
Aminoacetone <=> Methylglyoxal. Aminoacetone + H2O + Oxygen <=> Methylglyoxal + Ammonia + Hydrogen peroxide (R02529, EC 1.4.3.4). Catalysed by monoamine oxidase: MJ8_58200.
Phylloquinone <=> Phylloquinol. Phylloquinone + NADH + H+ <=> Phylloquinol + NAD+ (R03816, EC 1.6.5.2). Catalysed by NAD(P)H dehydrogenase (quinone): MJ8_14690, MJ8_41700.
Glutaminyl-tRNA <=> L-Glutamyl-tRNA(Gln). Glutaminyl-tRNA + L-Glutamate + Orthophosphate + ADP <=> L-Glutamyl-tRNA(Gln) + L-Glutamine + ATP + H2O (R03905, EC 6.3.5.7). Catalysed by aspartyl-tRNA(Asn)/glutamyl-tRNA(Gln) amidotransferase subunit A: MJ8_34930, MJ8_55780; aspartyl-tRNA(Asn)/glutamyl-tRNA(Gln) amidotransferase subunit B: MJ8_31950; aspartyl-tRNA(Asn)/glutamyl-tRNA(Gln) amidotransferase subunit C: MJ8_34950.
2',3'-Cyclic CMP <=> 3'-CMP. 2',3'-Cyclic CMP + H2O <=> 3'-CMP (R03929, EC 3.1.4.16). Catalysed by 2',3'-cyclic-nucleotide 2'-phosphodiesterase: MJ8_60220.
3'-CMP <=> Cytidine. 3'-CMP + H2O <=> Cytidine + Orthophosphate (R02370, EC 3.1.3.6). Catalysed by 5'/3'-nucleotidase: MJ8_38870.
2-Hydroxyglutarate <=> 2-Hydroxyglutaryl-CoA. Acetyl-CoA + 2-Hydroxyglutarate <=> Acetate + 2-Hydroxyglutaryl-CoA (R04000, EC 2.8.3.12). Catalysed by glutaconate CoA-transferase, subunit A: MJ8_44130; glutaconate CoA-transferase, subunit B: MJ8_44140.
3-Hydroxyisovaleryl-CoA <=> 3-Methylcrotonyl-CoA. 3-Hydroxyisovaleryl-CoA <=> 3-Methylcrotonyl-CoA + H2O (R04137, EC 4.2.1.17). Catalysed by enoyl-CoA hydratase: MJ8_08450, MJ8_45240; 3-hydroxyacyl-CoA dehydrogenase / enoyl-CoA hydratase / 3-hydroxybutyryl-CoA epimerase: MJ8_08800.
2-Aminoethylphosphonate <=> Phosphonoacetaldehyde. 2-Aminoethylphosphonate + Pyruvate <=> Phosphonoacetaldehyde + L-Alanine (R04152, EC 2.6.1.37). Catalysed by 2-aminoethylphosphonate-pyruvate transaminase: MJ8_44580.
(2S,3S)-3-Hydroxy-2-methylbutanoyl-CoA <=> 2-Methylacetoacetyl-CoA. (2S,3S)-3-Hydroxy-2-methylbutanoyl-CoA + NAD+ <=> 2-Methylacetoacetyl-CoA + NADH + H+ (R04203, EC 1.1.1.35). Catalysed by 3-hydroxyacyl-CoA dehydrogenase / enoyl-CoA hydratase / 3-hydroxybutyryl-CoA epimerase: MJ8_08800.
(2S,3S)-3-Hydroxy-2-methylbutanoyl-CoA <=> 2-Methylbut-2-enoyl-CoA. (2S,3S)-3-Hydroxy-2-methylbutanoyl-CoA <=> 2-Methylbut-2-enoyl-CoA + H2O (R04204, EC 4.2.1.17). Catalysed by enoyl-CoA hydratase: MJ8_08450, MJ8_45240; 3-hydroxyacyl-CoA dehydrogenase / enoyl-CoA hydratase / 3-hydroxybutyryl-CoA epimerase: MJ8_08800.
2-Methylbut-2-enoyl-CoA <=> (S)-2-Methylbutanoyl-CoA. (S)-2-Methylbutanoyl-CoA + Acceptor <=> 2-Methylbut-2-enoyl-CoA + Reduced acceptor (R03172, EC 1.3.8.7). Catalysed by acyl-CoA dehydrogenase: MJ8_03830, MJ8_07360, MJ8_53760.
trans-3-Hydroxy-L-proline <=> 1-Pyrroline-2-carboxylate. trans-3-Hydroxy-L-proline <=> 1-Pyrroline-2-carboxylate + H2O (R04374, EC 4.2.1.77). Catalysed by trans-L-3-hydroxyproline dehydratase: MJ8_44850.
Phenylpropanoate <=> cis-3-(Carboxy-ethyl)-3,5-cyclo-hexadiene-1,2-diol. Phenylpropanoate + Oxygen + NADH + H+ <=> cis-3-(Carboxy-ethyl)-3,5-cyclo-hexadiene-1,2-diol + NAD+ (R06782, EC 1.14.12.19). Catalysed by 3-phenylpropionate/trans-cinnamate dioxygenase ferredoxin reductase component: MJ8_02530, MJ8_08000; 3-phenylpropionate/trans-cinnamate dioxygenase ferredoxin component: MJ8_02540.
5-Hydroxyindoleacetaldehyde <=> 5-Hydroxyindoleacetate. 5-Hydroxyindoleacetaldehyde + NAD+ + H2O <=> 5-Hydroxyindoleacetate + H+ + NADH (R04903, EC 1.2.1.3). Catalysed by aldehyde dehydrogenase (NAD+): MJ8_03620, MJ8_28980, MJ8_44660, MJ8_57780.
5-Hydroxykynurenamine <=> 4,6-Dihydroxyquinoline. 5-Hydroxykynurenamine + H2O + Oxygen <=> 4,6-Dihydroxyquinoline + Ammonia + Hydrogen peroxide + H2O (R04908, EC 1.4.3.4). Catalysed by monoamine oxidase: MJ8_58200.
5-Hydroxykynurenamine <=> 5-Hydroxykynurenine. 5-Hydroxykynurenamine + CO2 <=> 5-Hydroxykynurenine (R04909, EC 4.1.1.28). Catalysed by aromatic-L-amino-acid/L-tryptophan decarboxylase: MJ8_35200, MJ8_50920.
Se-Methyl-L-selenocysteine <=> Methaneselenol. Se-Methyl-L-selenocysteine + H2O <=> Pyruvate + Ammonia + Methaneselenol (R09366, EC 4.4.1.1). Catalysed by cystathionine gamma-lyase: MJ8_00260, MJ8_42830.
L-Selenocystathionine <=> Selenohomocysteine. L-Selenocystathionine + H2O <=> Selenohomocysteine + Ammonia + Pyruvate (R04941, EC 4.4.1.13). Catalysed by cysteine-S-conjugate beta-lyase: MJ8_27200.
Selenohomocysteine <=> L-Selenomethionine. Selenohomocysteine + 5-Methyltetrahydropteroyltri-L-glutamate <=> L-Selenomethionine + Tetrahydropteroyltri-L-glutamate (R09365, EC 2.1.1.13, 2.1.1.14). Catalysed by 5-methyltetrahydrofolate--homocysteine methyltransferase: MJ8_40230, MJ8_40390; 5-methyltetrahydropteroyltriglutamate--homocysteine methyltransferase: MJ8_14990.
L-Selenomethionine <=> Methaneselenol. L-Selenomethionine + H2O <=> Methaneselenol + Ammonia + 2-Oxobutanoate (R04770, EC 4.4.1.1). Catalysed by cystathionine gamma-lyase: MJ8_00260, MJ8_42830.
L-Selenomethionine <=> Selenomethionyl-tRNA(Met). ATP + L-Selenomethionine + tRNA(Met) <=> AMP + Diphosphate + Selenomethionyl-tRNA(Met) (R04773, EC 6.1.1.10). Catalysed by methionyl-tRNA synthetase: MJ8_13300, MJ8_33670.
2',3'-Cyclic GMP <=> Guanosine 3'-phosphate. 2',3'-Cyclic GMP + H2O <=> Guanosine 3'-phosphate (R05135, EC 3.1.4.16). Catalysed by 2',3'-cyclic-nucleotide 2'-phosphodiesterase: MJ8_60220.
Guanosine 3'-phosphate <=> Guanosine. Guanosine 3'-phosphate + H2O <=> Guanosine + Orthophosphate (R02148, EC 3.1.3.6). Catalysed by 5'/3'-nucleotidase: MJ8_38870.
trans-3-Chloroacrylic acid <=> trans-3-Chloroallyl aldehyde. trans-3-Chloroallyl aldehyde + H2O <=> trans-3-Chloroacrylic acid + 2 H+ (R05237, EC 1.2.1.3). Catalysed by aldehyde dehydrogenase (NAD+): MJ8_03620, MJ8_28980, MJ8_44660, MJ8_57780.
trans-3-Chloroallyl aldehyde <=> trans-3-Chloro-2-propene-1-ol. trans-3-Chloro-2-propene-1-ol + NAD+ <=> trans-3-Chloroallyl aldehyde + NADH + H+ (R05233, EC 1.1.1.1). Catalysed by alcohol dehydrogenase: MJ8_39620; S-(hydroxymethyl)glutathione dehydrogenase / alcohol dehydrogenase: MJ8_37980, MJ8_44990; alcohol dehydrogenase, propanol-preferring: MJ8_39620, MJ8_46200.
cis-3-Chloroacrylic acid <=> cis-3-Chloroallyl aldehyde. cis-3-Chloroallyl aldehyde + H2O <=> cis-3-Chloroacrylic acid + 2 H+ (R05238, EC 1.2.1.3). Catalysed by aldehyde dehydrogenase (NAD+): MJ8_03620, MJ8_28980, MJ8_44660, MJ8_57780.
cis-3-Chloroallyl aldehyde <=> cis-3-Chloro-2-propene-1-ol. cis-3-Chloro-2-propene-1-ol + NAD+ <=> cis-3-Chloroallyl aldehyde + NADH + H+ (R05234, EC 1.1.1.1). Catalysed by alcohol dehydrogenase: MJ8_39620; S-(hydroxymethyl)glutathione dehydrogenase / alcohol dehydrogenase: MJ8_37980, MJ8_44990; alcohol dehydrogenase, propanol-preferring: MJ8_39620, MJ8_46200.
Chloroacetic acid <=> Chloroacetaldehyde. Chloroacetaldehyde + NAD+ + H2O <=> Chloroacetic acid + NADH + H+ (R05286, EC 1.2.1.3). Catalysed by aldehyde dehydrogenase (NAD+): MJ8_03620, MJ8_28980, MJ8_44660, MJ8_57780.
Chloroacetic acid <=> Glycolate. Chloroacetic acid + H2O <=> Glycolate + Hydrochloric acid (R05287, EC 3.8.1.2, 3.8.1.3). Catalysed by 2-haloacid dehalogenase: MJ8_20610; haloacetate dehalogenase: MJ8_26640.
2-Chloromaleylacetate <=> 2-Maleylacetate. 2-Chloromaleylacetate + NADH <=> 2-Maleylacetate + NAD+ + Cl- (R05355, EC 1.3.1.32). Catalysed by maleylacetate reductase: MJ8_44820.
cis-2-Chloro-4-carboxymethylenebut-2-en-1,4-olide <=> 2-Chloromaleylacetate. cis-2-Chloro-4-carboxymethylenebut-2-en-1,4-olide + H2O <=> 2-Chloromaleylacetate (R05511, EC 3.1.1.45). Catalysed by carboxymethylenebutenolidase: MJ8_42310.
4-Chlorocatechol <=> 5-Chloro-2-hydroxymuconic semialdehyde. 4-Chlorocatechol + Oxygen <=> 5-Chloro-2-hydroxymuconic semialdehyde (R05406, EC 1.13.11.2). Catalysed by catechol 2,3-dioxygenase: MJ8_25870, MJ8_36390.
Hydroxyatrazine <=> N-Isopropylammelide. Hydroxyatrazine + H2O <=> N-Isopropylammelide + Ethylamine (R05559, EC 3.5.4.43). Catalysed by hydroxydechloroatrazine ethylaminohydrolase: MJ8_52820.
Biuret <=> Urea-1-carboxylate. Biuret + H2O <=> Urea-1-carboxylate + Ammonia (R05563, EC 3.5.1.84). Catalysed by biuret amidohydrolase: MJ8_61430.
Cobalt-precorrin 3 <=> Cobalt-precorrin 4. Cobalt-precorrin 3 + S-Adenosyl-L-methionine <=> Cobalt-precorrin 4 + S-Adenosyl-L-homocysteine (R05809, EC 2.1.1.131). Catalysed by precorrin-3B C17-methyltransferase / cobalt-factor III methyltransferase: MJ8_41440.
D-Sorbitol <=> Sorbitol 6-phosphate. Protein N(pi)-phospho-L-histidine + D-Sorbitol <=> Protein histidine + Sorbitol 6-phosphate (R05820, EC 2.7.1.198). Catalysed by glucitol/sorbitol PTS system EIIA component: MJ8_31500; glucitol/sorbitol PTS system EIIB component: MJ8_31490; glucitol/sorbitol PTS system EIIC component: MJ8_31480.
L-Allothreonine <=> Glycine. L-Allothreonine <=> Glycine + Acetaldehyde (R06171, EC 4.1.2.48). Catalysed by threonine aldolase: MJ8_53310.
4-Fluoromuconolactone <=> 2-Maleylacetate. 4-Fluoromuconolactone + H2O <=> 2-Maleylacetate + Hydrofluoric acid (R08121, EC 3.1.1.45). Catalysed by carboxymethylenebutenolidase: MJ8_42310.
FADH2 <=> FAD. FADH2 + NAD+ <=> FAD + NADH + H+ (R09748, EC 1.5.1.36). Catalysed by flavin-dependent trigonelline monooxygenase, reductase component: MJ8_47340.
1D-chiro-Inositol <=> 1-Keto-D-chiro-inositol. 1D-chiro-Inositol + NAD+ <=> 1-Keto-D-chiro-inositol + NADH + H+ (R09951, EC 1.1.1.369). Catalysed by myo-inositol 2-dehydrogenase / D-chiro-inositol 1-dehydrogenase: MJ8_02600, MJ8_02860.
Furfural <=> 2-Furoate. Furfural + H2O + Oxygen <=> 2-Furoate + Hydrogen peroxide (R10212). Catalysed by 5-(hydroxymethyl)furfural/furfural oxidase: MJ8_57770.
2-Dehydro-3-deoxy-L-fuconate <=> 2,4-Diketo-3-deoxy-L-fuconate. 2-Dehydro-3-deoxy-L-fuconate + NAD+ <=> 2,4-Diketo-3-deoxy-L-fuconate + NADH + H+ (R10690, EC 1.1.1.434). Catalysed by 2-dehydro-3-deoxy-L-fuconate 4-dehydrogenase: MJ8_03630, MJ8_05420.
(S)-2-Aminobutanoate <=> 2-Oxobutanoate. (S)-2-Aminobutanoate + 2-Oxoglutarate <=> 2-Oxobutanoate + L-Glutamate (R10991, EC 2.6.1.42). Catalysed by branched-chain amino acid aminotransferase: MJ8_10170, MJ8_20620, MJ8_50280.
(S)-2-Aminobutanoate <=> gamma-L-Glutamyl-L-2-aminobutyrate. ATP + L-Glutamate + (S)-2-Aminobutanoate <=> ADP + Orthophosphate + gamma-L-Glutamyl-L-2-aminobutyrate (R10993, EC 6.3.2.2). Catalysed by glutamate---cysteine ligase: MJ8_12390.
gamma-L-Glutamyl-L-2-aminobutyrate <=> Ophthalmate. ATP + gamma-L-Glutamyl-L-2-aminobutyrate + Glycine <=> ADP + Orthophosphate + Ophthalmate (R10994, EC 6.3.2.3). Catalysed by glutathione synthase: MJ8_00960.
H. pylori KDO2-lipid IVA <=> Stearoyl-KDO2-lipid IVA. Octadecanoyl-[acyl-carrier protein] + H. pylori KDO2-lipid IVA <=> Stearoyl-KDO2-lipid IVA + Acyl-carrier protein (R12193, EC 2.3.1.-). Catalysed by Kdo2-lipid IVA lauroyltransferase/acyltransferase: MJ8_39950.
Acyl-[acyl-carrier protein] <=> Acyl phosphate. Acyl-[acyl-carrier protein] + Orthophosphate <=> Acyl phosphate + Acyl-carrier protein (R12240, EC 2.3.1.274). Catalysed by phosphate acyltransferase: MJ8_31300.
2-Aminoethylphosphonate <=> Phosphonoacetaldehyde. 2-Aminoethylphosphonate + Oxygen + H2O <=> Phosphonoacetaldehyde + Ammonia + Hydrogen peroxide (R13389, EC 1.5.3.27). Catalysed by 2-(methylaminoethyl)phosphonate oxidase: MJ8_44550.
Acyl-[acyl-carrier protein] + Malonyl-[acyl-carrier protein] <=> 3-Oxoacyl-[acyl-carrier protein] + CO2 + Acyl-carrier protein (R02768, EC 2.3.1.179, 2.3.1.41). Catalysed by 3-oxoacyl-[acyl-carrier-protein] synthase I: MJ8_08310, MJ8_09950; 3-oxoacyl-[acyl-carrier-protein] synthase II: MJ8_22310, MJ8_39920, MJ8_39930.
Magnesium protoporphyrin monomethyl ester + S-Adenosyl-L-methionine + H2O <=> 13(1)-Hydroxy-magnesium-protoporphyrin IX 13-monomethyl ester + 5'-Deoxyadenosine + L-Methionine (R06268, EC 1.21.98.3). Catalysed by anaerobic magnesium-protoporphyrin IX monomethyl ester cyclase: MJ8_01640.
13(1)-Hydroxy-magnesium-protoporphyrin IX 13-monomethyl ester + S-Adenosyl-L-methionine <=> 13(1)-Oxo-magnesium-protoporphyrin IX 13-monomethyl ester + 5'-Deoxyadenosine + L-Methionine (R06269, EC 1.21.98.3). Catalysed by anaerobic magnesium-protoporphyrin IX monomethyl ester cyclase: MJ8_01640.
13(1)-Oxo-magnesium-protoporphyrin IX 13-monomethyl ester + S-Adenosyl-L-methionine <=> Divinylprotochlorophyllide + 5'-Deoxyadenosine + L-Methionine (R06270, EC 1.21.98.3). Catalysed by anaerobic magnesium-protoporphyrin IX monomethyl ester cyclase: MJ8_01640.

## Other genes on the map
MJ8_15410: cytochrome-c oxidase FixN chain [K00404; EC 7.1.1.9]
MJ8_46350: cytochrome c oxidase subunit 1, bacteroid [K00404; EC 7.1.1.9]
MJ8_46380: Cbb3-type cytochrome c oxidase subunit FixP [K00406]
MJ8_15430: nitrogen fixation protein; FixQ [K00407]
MJ8_50610: ubiquinol-cytochrome c reductase iron-sulfur subunit [K00411; EC 7.1.1.8]
MJ8_50600: ubiquinol-cytochrome c reductase cytochrome b subunit [K00412]
MJ8_50590: ubiquinol-cytochrome c reductase cytochrome c1 subunit [K00413]
MJ8_18800: F-type H+-transporting ATPase subunit a [K02108]
MJ8_18810: F-type H+-transporting ATPase subunit c [K02110]
MJ8_60890: ATP synthase subunit alpha [K02111; EC 7.1.2.2, 7.2.2.1]
MJ8_60870: ATP synthase subunit beta [K02112; EC 7.1.2.2, 7.2.2.1]
MJ8_60900: F-type H+-transporting ATPase subunit delta [K02113]
MJ8_60860: F-type H+-transporting ATPase subunit epsilon [K02114]
MJ8_60880: F-type H+-transporting ATPase subunit gamma [K02115]
MJ8_19560: cytochrome c oxidase assembly protein subunit 11 [K02258]
MJ8_16170: cytochrome c oxidase subunit I [K02274; EC 7.1.1.9]
MJ8_17270: cytochrome c oxidase subunit 1 [K02274; EC 7.1.1.9]
MJ8_19530: cytochrome c oxidase subunit 1 [K02274; EC 7.1.1.9]
MJ8_47790: cytochrome c oxidase polypeptide I+III [K02274; EC 7.1.1.9]
MJ8_16180: cytochrome c oxidase subunit II [K02275; EC 7.1.1.9]
MJ8_17260: cytochrome c oxidase subunit 2 [K02275; EC 7.1.1.9]
MJ8_19520: cytochrome c oxidase subunit 2 [K02275; EC 7.1.1.9]
MJ8_47780: cytochrome c oxidase subunit 2 [K02275; EC 7.1.1.9]
MJ8_17280: cytochrome bo(3) ubiquinol oxidase subunit 3 [K02276; EC 7.1.1.9]
MJ8_19570: cytochrome c oxidase subunit 3 [K02276; EC 7.1.1.9]
MJ8_47800: quinol oxidase subunit 3 [K02276; EC 7.1.1.9]
MJ8_17290: hypothetical protein [K02277; EC 7.1.1.9]
MJ8_47810: hypothetical protein [K02277; EC 7.1.1.9]
MJ8_20230: L-fucose mutarotase [K02431; EC 5.1.3.29]
MJ8_37090: L-fucose mutarotase [K02431; EC 5.1.3.29]
MJ8_49790: lipopolysaccharide heptosyltransferase 1 [K02841; EC 2.4.99.23]
MJ8_19910: lipopolysaccharide heptosyltransferase II [K02843; EC 2.4.99.24]
MJ8_33110: ADP-heptose--LPS heptosyltransferase 2 [K02843; EC 2.4.99.24]
MJ8_49780: ADP-heptose--LPS heptosyltransferase 2 [K02843; EC 2.4.99.24]
MJ8_27810: UDP-glucose:(heptosyl)LPS alpha-1,3-glucosyltransferase [K02844; EC 2.4.1.-]
MJ8_20170: O-antigen ligase [K02847; EC 2.4.99.26]
MJ8_19920: lipopolysaccharide heptosyltransferase III [K02849; EC 2.4.99.25]
MJ8_42790: putative peptidoglycan D,D-transpeptidase FtsI [K03587; EC 3.4.16.4]
MJ8_59110: biosynthetic peptidoglycan transglycosylase [K03814; EC 2.4.99.28]
MJ8_33260: NADH dehydrogenase-like protein [K03885; EC 1.6.5.9]
MJ8_20790: penicillin-binding protein 1A [K05366; EC 2.4.99.28, 3.4.16.4]
MJ8_32140: penicillin-binding protein 1A [K05366; EC 2.4.99.28, 3.4.16.4]
MJ8_55290: penicillin-binding protein 2D [K05366; EC 2.4.99.28, 3.4.16.4]
MJ8_43450: penicillin-binding protein 1C [K05367; EC 2.4.99.28]
MJ8_33700: D-alanyl-D-alanine carboxypeptidase DacC [K07258; EC 3.4.16.4]
MJ8_34870: D-alanyl-D-alanine carboxypeptidase DacF [K07258; EC 3.4.16.4]
MJ8_07770: cytochrome c-552 [K08738]
MJ8_45080: cytochrome c-550 [K08738]
MJ8_13310: hypothetical protein [K10531; EC 1.14.13.195, 1.14.13.196]
MJ8_12300: ureidoglycolate lyase [K29029; EC 5.3.2.2]
MJ8_12450: L-lactate dehydrogenase [K29125; EC 1.1.5.15]
MJ8_23950: L-lactate dehydrogenase [K29125; EC 1.1.5.15]

## Modules complete in this genome
Valine/isoleucine biosynthesis, pyruvate => valine / 2-oxobutanoate => isoleucine (M00019)
Serine biosynthesis, glycerate-3P => serine (M00020)
Cysteine biosynthesis, serine => cysteine (M00021)
Shikimate pathway, phosphoenolpyruvate + erythrose-4P => chorismate (M00022)
Tryptophan biosynthesis, chorismate => tryptophan (M00023)
Tetrahydrofolate biosynthesis, GTP => THF (M00126)
Histidine biosynthesis, PRPP => histidine (M00026)
Ornithine biosynthesis, glutamate => ornithine (M00028)
Pyrimidine degradation, uracil => beta-alanine, thymine => 3-aminoisobutanoate (M00046)
De novo purine biosynthesis, PRPP + glutamine => IMP (M00048)
Adenine ribonucleotide biosynthesis, IMP => ADP,ATP (M00049)
Guanine ribonucleotide biosynthesis, IMP => GDP,GTP (M00050)
Pyrimidine ribonucleotide biosynthesis, UMP => UDP/UTP,CDP/CTP (M00052)
Cytochrome c oxidase, cbb3-type (M00156)
Polyamine biosynthesis, arginine => ornithine => putrescine (M00134)
beta-Oxidation, acyl-CoA synthesis (M00086)
GABA biosynthesis, eukaryotes, putrescine => GABA (M00135)
Glucuronate degradation, glucuronate => pyruvate + glyceraldehyde-3P (M00061)
ADP-LDmanHep biosynthesis, sedoheptulose-7P => ADP-LDmanHep (M00064)
C1-unit interconversion, prokaryotes (M00140)
Cysteine biosynthesis, homocysteine + serine => cysteine (M00338)
Histidine degradation, histidine => N-formiminoglutamate => glutamate (M00045)
NADH:quinone oxidoreductase, prokaryotes (M00144)
Succinate dehydrogenase, prokaryotes (M00149)
Citrate cycle, first carbon oxidation, oxaloacetate => 2-oxoglutarate (M00010)
Citrate cycle, second carbon oxidation, 2-oxoglutarate => oxaloacetate (M00011)
Glyoxylate cycle (M00012)
Glycolysis, core module involving three-carbon compounds (M00002)
Gluconeogenesis, oxaloacetate => fructose-6P (M00003)
Pentose phosphate pathway (Pentose phosphate cycle) (M00004)
PRPP biosynthesis, ribose-5P => PRPP (M00005)
Pentose phosphate pathway, oxidative phase, glucose-6P => ribulose-5P (M00006)
Glycolysis (Embden-Meyerhof pathway), glucose => pyruvate (M00001)
NAD biosynthesis, aspartate => quinolinate => NAD (M00115)
Glutathione biosynthesis, glutamate => glutathione (M00118)
Pantothenate biosynthesis, valine/L-aspartate => pantothenate (M00119)
Pentose phosphate pathway, non-oxidative phase, fructose-6P => ribose-5P (M00007)
Entner-Doudoroff pathway, glucose-6P => glyceraldehyde-3P + pyruvate (M00008)
Citrate cycle (TCA cycle, Krebs cycle) (M00009)
Proline biosynthesis, glutamate => proline (M00015)
Lysine biosynthesis, succinyl-DAP pathway, aspartate => lysine (M00016)
Threonine biosynthesis, aspartate => homoserine => threonine (M00018)
Coenzyme A biosynthesis, pantothenate => CoA (M00120)
Biotin biosynthesis, pimeloyl-ACP/CoA => biotin (M00123)
Propanoyl-CoA metabolism, propanoyl-CoA => succinyl-CoA (M00741)
Cytochrome bc1 complex respiratory unit (M00151)
Cytochrome c oxidase, prokaryotes (M00155)
UDP-Glc biosynthesis, Glc => UDP-Glc (M00549)
Galactonate degradation, De Ley-Doudoroff pathway, galactonate => glycerate-3P (M00552)
Betaine biosynthesis, choline => betaine (M00555)
Glycine cleavage system (M00621)
Assimilatory nitrate reduction, nitrate => ammonia (M00531)
Isoleucine biosynthesis, threonine => 2-oxobutanoate => isoleucine (M00570)
F-type ATPase, prokaryotes and chloroplasts (M00157)
Leucine biosynthesis, 2-oxoisovalerate => 2-oxoisocaproate (M00432)
Fatty acid biosynthesis, initiation (M00082)
Fatty acid biosynthesis, elongation (M00083)
Pyruvate oxidation, pyruvate => acetyl-CoA (M00307)
Phosphatidylcholine (PC) biosynthesis, PE => PC (M00091)
Phosphatidylethanolamine (PE) biosynthesis, PA => PS => PE (M00093)
CAM (Crassulacean acid metabolism), light (M00169)
Nitrogen fixation, nitrogen => ammonia (M00175)
Arginine biosynthesis, ornithine => arginine (M00844)
dTDP-L-Rha biosynthesis, Glc-1P => dTDP-L-Rha (M00793)
Glycogen biosynthesis, glucose-1P => glycogen/starch (M00854)
Lipoic acid biosynthesis, plants and bacteria, octanoyl-ACP => dihydrolipoyl-E2/H (M00881)
Molybdenum cofactor biosynthesis, GTP => molybdenum cofactor (M00880)
Proline degradation, proline => glutamate (M00970)
Guanine ribonucleotide degradation, GMP => Urate (M00959)
Cobalamin biosynthesis, aerobic, uroporphyrinogen III => precorrin 2 => cobyrinate a,c-diamide (M00925)
UDP-GlcNAc biosynthesis, prokaryotes, Fru-6P => UDP-GlcNAc (M00909)
Adenine ribonucleotide degradation, AMP => Urate (M00958)
Ectoine degradation, ectoine => aspartate (M00919)
UDP-MurNAc biosynthesis, Fru-6P => UDP-MurNAc (M00995)
PreQ1 biosynthesis, GTP => 7-Aminomethyl-7-deazaguanine (M00988)
UDP-Xyl/L-Ara biosynthesis, UDP-Glc => UDP-Xyl => UDP-L-Ala (M00997)
UDP-GlcA/GalA biosynthesis, UDP-Glc => UDP-GlcA => UDP-GalA (M00999)
GDP-D-Rha biosynthesis, GDP-Man => GDP-D-Rha (M01018)
